A KEGG organism pathway
Organism: Acinetobacter baumannii SDF (Prokaryotes > Bacteria > other Gammaproteobacteria > Acinetobacter)
Derived from the reference map by orthology, which does not show that the pathway is active here.

Interactions and regulation (reference wiring, genes placed by orthology):
* ptsP activates ptsO by phosphorylation.

Genes:
* ptsP (ABSDF3103): phosphoenolpyruvate-protein phosphotransferase [K08484; EC 2.7.3.9]
* ptsO (ABSDF2930): phosphocarrier protein (HPr-like) NPr, nitrogen related, exchanges phosphate with Enzyme I [K08485]

This pathway is Phosphotransferase system (PTS) - Acinetobacter baumannii SDF.
KEGG pathway abm02060
Class: Environmental Information Processing > Membrane transport
